One subsystem of Model Exported from COBRA Toolbox (emilpaulitz/PCM), a genome-scale metabolic model of Arabidopsis thaliana: 8 reactions and 6 genes.

1. Isocitrate:NADP+ oxidoreductase (decarboxylating), EC 1.1.1.42
   Nicotinamide adenine dinucleotide phosphate + Isocitrate <=> Nicotinamide adenine dinucleotide phosphate - reduced + CO2, carbon dioxide + alpha-Ketoglutarate, 2-Oxoglutarate  (chloroplast)
   KEGG R00267; MetaNetX MNXR191121

2. glutathione:NADP+ oxidoreductase, EC 1.8.1.7
   Nicotinamide adenine dinucleotide phosphate - reduced + H+, proton + Glutathione disulfide => Nicotinamide adenine dinucleotide phosphate + 2 Glutathione  (chloroplast)
   Genes: AXG93_3818s1160
   Rhea 11740, 11741; KEGG R00115; MetaNetX MNXR100098

3. glutathione:hydrogen-peroxide oxidoreductase, EC 1.11.1.9
   Hydrogen peroxide + 2 Glutathione => 2 H2O, water + Glutathione disulfide  (chloroplast)
   Genes: GPX7 [At4g31870]
   Rhea 16833, 16834; KEGG R00274; MetaNetX MNXR100446
   Note: Imported from aragem model, gpr from Uniprot

4. L-cysteinylglycine dipeptidase, EC 3.4.11.1, 3.4.11.2, 3.4.11.23, 3.4.13.-
   H2O, water + Cys-Gly => Glycine + Cysteine  (chloroplast)
   Genes: AT4G30910 [At4g30910] or LAP2 [At4g30920]
   Rhea 28783, 28784; KEGG R00899; MetaNetX MNXR95828
   Note: Imported from aragem model, gpr from Uniprot

5. gamma-L-glutamyl-L-cysteine:glycine ligase (ADP-forming), EC 6.3.2.3
   Adenosine 5-triphosphate + Glycine + gamma-L-Glutamyl-L-cysteine => Adenosine 5-diphosphate + Orthophosphate + Glutathione + 2 H+, proton  (chloroplast)
   Genes: GSH2 [At5g27380]
   Rhea 13557, 13558; KEGG R00497; MetaNetX MNXR100450
   Note: Imported from aragem model, gpr from Uniprot

6. glutathione:dehydroascorbate oxidoreductase, EC 1.8.5.1
   2 Glutathione + Dehydroascorbate => Ascorbate + Glutathione disulfide  (chloroplast)
   Genes: DHAR3 [At5g16710]
   KEGG R01108; MetaNetX MNXR191861
   Note: Imported from aragem model, gpr from Uniprot

7. glutathione gamma-glutamylaminopeptidase, EC 3.4.19.13
   H2O, water + Glutathione => Glutamate + Cys-Gly  (chloroplast)
   Genes: unknown gene
   Rhea 28807, 28808; KEGG R00494; MetaNetX MNXR100136
   Note: Evidence and GPR from Uniprot or BRENDA

8. L-glutamate:L-cysteine gamma-ligase (ADP-forming), EC 6.3.2.2
   Adenosine 5-triphosphate + Glutamate + Cysteine => Adenosine 5-diphosphate + Orthophosphate + gamma-L-Glutamyl-L-cysteine  (chloroplast)
   Rhea 13285, 13286; KEGG R00894; MetaNetX MNXR100074

Subsystem: Glutathione metabolism